Path2Models BMID000000141193: Carbon fixation in photosynthetic organisms
Organism: Capnocytophaga ochracea (strain ATCC 27872 / DSM 7271 / JCM 12966 / VPI 2845)
19 reactions and 32 genes.
The model assigns no subsystems; reactions are grouped by the KEGG pathway of their KEGG reaction, so a group may be only a fragment of its pathway. Arrows are two-way because the pipeline did not curate directions.

- D-fructofuranose 1,6-bisphosphate(4-) <-> D-glyceraldehyde 3-phosphate + glycerone phosphate in the intracellular. D-fructose-1,6-bisphosphate D-glyceraldehyde-3-phosphate-lyase (glycerone-phosphate-forming) (EC 4.1.2.13), encoded by fbaA or COCH_RS05465 or MetaCyc_GH5D_113_MONOMER or MetaCyc_GH5D_1110_MONOMER.
- H(+) + NADH(2-) + 3-phosphonato-D-glyceroyl phosphate(4-) <-> D-glyceraldehyde 3-phosphate + NAD(+) + phosphate in the intracellular. D-glyceraldehyde-3-phosphate:NAD+ oxidoreductase (phosphorylating) (EC 1.2.1.12, 1.2.1.13, 1.2.1.59), encoded by gap or MetaCyc_GH5D_1672_MONOMER.
- glycerone phosphate <-> D-glyceraldehyde 3-phosphate in the intracellular. D-glyceraldehyde-3-phosphate aldose-ketose-isomerase (EC 5.3.1.1), encoded by tpiA or MetaCyc_GH5D_103_MONOMER.
- sedoheptulose 7-phosphate(2-) + D-glyceraldehyde 3-phosphate <-> D-xylulose 5-phosphate(2-) + D-ribose 5-phosphate in the intracellular. Sedoheptulose-7-phosphate:D-glyceraldehyde-3-phosphate glycolaldehyde transferase (EC 2.2.1.1), encoded by COCH_RS07945 or COCH_RS10215 or MetaCyc_GH5D_690_MONOMER or MetaCyc_GH5D_2082_MONOMER.
- D-ribulose 5-phosphate(2-) <-> D-ribose 5-phosphate in the intracellular. D-ribose-5-phosphate aldose-ketose-isomerase (EC 5.3.1.20, 5.3.1.6), encoded by rpiB or MetaCyc_GH5D_811_MONOMER.
- D-xylulose 5-phosphate(2-) <-> D-ribulose 5-phosphate(2-) in the intracellular. D-Ribulose-5-phosphate 3-epimerase (EC 5.1.3.1), encoded by rpe or MetaCyc_GH5D_340_MONOMER.
- D-xylulose 5-phosphate(2-) + D-erythrose 4-phosphate(2-) <-> D-glyceraldehyde 3-phosphate + beta-D-fructofuranose 6-phosphate(2-) in the intracellular. D-Fructose 6-phosphate:D-glyceraldehyde-3-phosphate glycolaldehyde transferase (EC 2.2.1.1), encoded by COCH_RS07945 or COCH_RS10215 or MetaCyc_GH5D_690_MONOMER or MetaCyc_GH5D_2082_MONOMER.
- H(+) + 3-phosphonato-D-glyceroyl phosphate(4-) + NADPH <-> NADP(+) + D-glyceraldehyde 3-phosphate + phosphate in the intracellular. D-glyceraldehyde-3-phosphate:NADP+ oxidoreductase (phosphorylating) (EC 1.2.1.13, 1.2.1.59), encoded by gap.
- CO(2) + pyruvate + NADPH <-> NADP(+) + (S)-malate in the intracellular. (S)-Malate:NADP+ oxidoreductase(oxaloacetate-decarboxylating) (EC 1.1.1.38, 1.1.1.39, 1.1.1.40, 4.1.1.3), encoded by COCH_RS03875 or MetaCyc_GH5D_1736_MONOMER or MetaCyc_GH5D_784_MONOMER.
- H(+) + NADH(2-) + oxaloacetate <-> NAD(+) + (S)-malate in the intracellular. (S)-malate:NAD+ oxidoreductase (EC 1.1.1.299, 1.1.1.37, 1.1.1.38), encoded by COCH_RS08510 or MetaCyc_GH5D_16_MONOMER.
- NAD(+) + (S)-malate <-> NADH(2-) + CO(2) + pyruvate in the intracellular. (S)-malate:NAD+ oxidoreductase (decarboxylating) (EC 1.1.1.38, 1.1.1.39, 1.1.1.40, 4.1.1.3), encoded by COCH_RS03875 or MetaCyc_GH5D_1736_MONOMER.
- CO(2) + ADP + phosphoenolpyruvate <-> ATP + oxaloacetate in the intracellular. ATP:oxaloacetate carboxy-lyase (transphosphorylating;phosphoenolpyruvate-forming) (EC 4.1.1.49), encoded by pckA or MetaCyc_GH5D_2012_MONOMER.
- oxaloacetate + L-glutamate <-> 2-oxoglutarate + L-aspartate(1-) in the intracellular. L-Aspartate:2-oxoglutarate aminotransferase (EC 2.6.1.1), encoded by COCH_RS08185 or COCH_RS10360 or MetaCyc_GH5D_1670_MONOMER.
- pyruvate + L-glutamate <-> 2-oxoglutarate + L-alanine zwitterion in the intracellular. L-Alanine:2-oxoglutarate aminotransferase (EC 2.6.1.2), encoded by COCH_RS09805 or COCH_RS08185 or COCH_RS10360.
- H(+) + oxaloacetate + phosphate <-> CO(2) + H2O + phosphoenolpyruvate in the intracellular. phosphate:oxaloacetate carboxy-lyase (adding phosphate;phosphoenolpyruvate-forming) (EC 4.1.1.31), encoded by pckA.
- H(+) + oxaloacetate + NADPH <-> NADP(+) + (S)-malate in the intracellular. (S)-malate:NADP+ oxidoreductase (EC 1.1.1.299, 1.1.1.82), encoded by COCH_RS08510 or MetaCyc_GH5D_1736_MONOMER.
- H2O + D-fructofuranose 1,6-bisphosphate(4-) <-> beta-D-fructofuranose 6-phosphate(2-) + phosphate in the intracellular. D-Fructose-1,6-bisphosphate 1-phosphohydrolase (EC 3.1.3.11), encoded by fbp or pfkA or MetaCyc_GH5D_1063_MONOMER.
- D-erythrose 4-phosphate(2-) + glycerone phosphate <-> sedoheptulose 1,7-bisphosphate(4-) in the intracellular. Sedoheptulose 1,7-bisphosphate D-glyceraldehyde-3-phosphate-lyase (EC 4.1.2.-, 4.1.2.13), encoded by fbaA or COCH_RS05465.
- 3-phosphonato-D-glyceroyl phosphate(4-) + ADP <-> 3-phospho-D-glycerate + ATP in the intracellular. ATP:3-phospho-D-glycerate 1-phosphotransferase (EC 2.7.2.3), encoded by COCH_RS06640 or MetaCyc_GH5D_1356_MONOMER.